formate assimilation into 5,10-methylenetetrahydrofolate in an organism or community that the file does not name
Subsystem of C_comes_ATCC27758 (cumbof/muODE), a genome-scale metabolic model of an organism or community that the file does not name. It holds 3 reactions and 2 genes.

- ATP + Formate + Tetrahydrofolate => ADP + Phosphate + 10-Formyltetrahydrofolate in the cytosol. Formate:tetrahydrofolate ligase (ADP-forming) (EC 6.3.4.3), encoded by NZ_DS499538_1_31.
- H2O + 5-10-Methenyltetrahydrofolate <=> H+ + 10-Formyltetrahydrofolate in the cytosol. 5,10-Methenyltetrahydrofolate 5-hydrolase(decyclizing) (EC 3.5.4.9), encoded by NZ_DS499541_1_17.
- NADP + 5-10-Methylenetetrahydrofolate <=> NADPH + 5-10-Methenyltetrahydrofolate in the cytosol. 5,10-methylenetetrahydrofolate:NADP+ oxidoreductase (EC 1.5.1.5), encoded by NZ_DS499541_1_17.